# Cardiolipin Biosynthesis CL(i-15:0/16:0/18:0/i-20:0) (SMP0315887)

Organism: Mus musculus
Category: Metabolite Pathway / Metabolic

## Summary
Cardiolipin (CL) is an important component of the inner mitochondrial membrane where it constitutes about 20% of the total lipid composition. It is essential for the optimal function of numerous enzymes that are involved in mitochondrial energy metabolism (Wikipedia). Cardiolipin biosynthesis occurs mainly in the mitochondria, but there also exists an alternative synthesis route for CDP-diacylglycerol that takes place in the endoplasmic reticulum. This second route may supplement this pathway. All membrane-localized enzymes are coloured dark green in the image. First, dihydroxyacetone phosphate (or glycerone phosphate) from glycolysis is used by the cytosolic enzyme glycerol-3-phosphate dehydrogenase [NAD(+)] to synthesize sn-glycerol 3-phosphate. Second, the mitochondrial outer membrane enzyme glycerol-3-phosphate acyltransferase esterifies an acyl-group to the sn-1 position of sn-glycerol 3-phosphate to form 1-acyl-sn-glycerol 3-phosphate (lysophosphatidic acid or LPA). Third, the enzyme 1-acyl-sn-glycerol-3-phosphate acyltransferase converts LPA into phosphatidic acid (PA or 1,2-diacyl-sn-glycerol 3-phosphate) by esterifying an acyl-group to the sn-2 position of the glycerol backbone. PA is then transferred to the inner mitochondrial membrane to continue cardiolipin synthesis. Fourth, magnesium-dependent phosphatidate cytidylyltransferase catalyzes the conversion of PA into CDP-diacylglycerol. Fifth, CDP-diacylglycerol--glycerol-3-phosphate 3-phosphatidyltransferase synthesizes phosphatidylglycerophosphate (PGP). Sixth, phosphatidylglycerophosphatase and protein-tyrosine phosphatase dephosphorylates PGP to form phosphatidylglycerol (PG). Last, cardiolipin synthase catalyzes the synthesis of cardiolipin by transferring a phosphatidyl group from a second CDP-diacylglycerol to PG. It requires a divalent metal cation cofactor.

## Proteins
Glycerol-3-phosphate dehydrogenase [NAD(+)], cytoplasmic (Gpd1, P13707); Glycerol-3-phosphate dehydrogenase [NAD(+)], cytoplasmic (Gpd1, Q5DTS5); 1-Acyl-sn-glycerol-3-phosphate acyltransferase epsilon (Agpat5, Q9D1E8); 1-acyl-sn-glycerol-3-phosphate acyltransferase epsilon (Agpat5, Q8CGN6); Phosphatidate cytidylyltransferase 2 (Cds2, Q99L43); Phosphatidate cytidylyltransferase 2 (Cds2, Q6NSU1); CDP-diacylglycerol--glycerol-3-phosphate 3-phosphatidyltransferase, mitochondrial (Pgs1, Q8BHF7); CDP-diacylglycerol--glycerol-3-phosphate 3-phosphatidyltransferase, mitochondrial (Pgs1, Q8R4R7); Phosphatidylglycerophosphatase and protein-tyrosine phosphatase 1 (Ptpmt1, Q66GT5); Phosphatidylglycerophosphatase and protein-tyrosine phosphatase 1 (Ptpmt1, Q9D622); Glycerol-3-phosphate acyltransferase; Cardiolipin synthase

## Genes in the diagram
Gpam, Crls1

## Metabolites
Coenzyme A; Cytidine monophosphate; Cytidine triphosphate; Dihydroxyacetone phosphate; Glycerol 3-phosphate; Hydrogen Ion; Isopentadecanoyl-CoA; LysoPA(i-15:0/0:0); NAD; NADH; PA(i-15:0/16:0); PG(16:0/16:0); Phosphate; Pyrophosphate; Water

## Reactions among these elements
1. Dihydroxyacetone phosphate + NADH => Glycerol 3-phosphate + NAD; catalysed by Glycerol-3-phosphate dehydrogenase [NAD(+)], cytoplasmic (Gpd1)
2. Isopentadecanoyl-CoA + Glycerol 3-phosphate => Coenzyme A + LysoPA(i-15:0/0:0); catalysed by Glycerol-3-phosphate acyltransferase

## References
PMID 3027100, PMID 3755721, PMID 3015943, PMID 1721057, PMID 16682971, PMID 16141072